Lactobacillus rhamnosus strain ASCC 3016 (Tjmoutinho/Lactobacillus): Arginine and proline metabolism
Organism: Lacticaseibacillus rhamnosus
13 reactions and 9 genes.
The model file names no subsystems; reactions are grouped by the subsystem or pathway that their identifiers have in BiGG, VMH, KEGG or MetaCyc, so a group may be only a fragment of its pathway.

- ATP + L-Glutamate <=> ADP + L-Glutamyl 5-phosphate in the cytosol. ATP:L-glutamate 5-phosphotransferase (EC 2.7.2.11), encoded by 47715_._209_._peg_._892.
- NADPH + H+ + L-Glutamyl 5-phosphate => NADP + Phosphate + L-Glutamate5-semialdehyde in the cytosol. L-glutamate-5-semialdehyde:NADP+ 5-oxidoreductase (phosphorylating) (EC 1.2.1.41), encoded by 47715_._209_._peg_._891.
- L-Glutamate5-semialdehyde => H2O + H+ + 1-Pyrroline-5-carboxylate in the cytosol. L-glutamate 5-semialdehyde dehydratase (spontaneous), no gene assigned.
- NADP + L-Proline <=> NADPH + 2 H+ + 1-Pyrroline-5-carboxylate in the cytosol. L-Proline:NADP+ 5-oxidoreductase (EC 1.5.1.2), encoded by 47715_._209_._peg_._2949.
- NAD + L-Proline <=> NADH + 2 H+ + 1-Pyrroline-5-carboxylate in the cytosol. L-Proline:NAD+ 5-oxidoreductase (EC 1.5.1.2), encoded by 47715_._209_._peg_._2949.
- L-Glutamate + L-Glutamate5-semialdehyde => 2-Oxoglutarate + Ornithine in the cytosol. L-Ornithine:2-oxo-acid aminotransferase (EC 2.6.1.13), no gene assigned.
- Ornithine + H+ => CO2 + Putrescine in the cytosol. L-ornithine carboxy-lyase (putrescine-forming) (EC 4.1.1.17), encoded by 47715_._209_._peg_._2786 or 47715_._209_._peg_._1707.
- H2O + N-Acetylornithine <=> Acetate + Ornithine in the cytosol. N2-Acetyl-L-ornithine amidohydrolase (EC 3.5.1.14, 3.5.1.16), encoded by 47715_._209_._peg_._1459.
- L-Arginine + GABA <=> Ornithine + 4-Guanidinobutanoate in the cytosol. L-Arginine:4-aminobutanoate amidinotransferase (EC 2.1.4.1), encoded by 47715_._209_._peg_._1383.
- H2O + NADP + gamma-glutamyl-gamma-butyraldehyde => NADPH + 2 H+ + gamma-Glutamyl-GABA in the cytosol. gamma-glutamyl-gamma aminobutyric acid dehydrogenase (EC 1.2.1.-), encoded by 47715_._209_._peg_._1710.
- H2O + 4-Guanidinobutanamide => NH3 + 4-Guanidinobutanoate in the cytosol. 4-Guanidinobutanamide amidohydrolase (EC 3.5.1.4), encoded by 47715_._209_._peg_._1570.
- H2O + NAD + 4-Aminobutanal => NADH + 2 H+ + GABA in the cytosol. 4-aminobutanal:NAD+ 1-oxidoreductase (EC 1.2.1.-, 1.2.1.19, 1.2.1.3), encoded by 47715_._209_._peg_._1710.
- H2O + NAD + gamma-glutamyl-gamma-butyraldehyde => NADH + 2 H+ + gamma-Glutamyl-GABA in the cytosol. rxn05126 (EC 1.2.1.-), encoded by 47715_._209_._peg_._1710.

Genes: 47715_._209_._peg_._892, 47715_._209_._peg_._2786, 47715_._209_._peg_._1707, 47715_._209_._peg_._1710, 47715_._209_._peg_._1570, 47715_._209_._peg_._2949, 47715_._209_._peg_._1459, 47715_._209_._peg_._1383, 47715_._209_._peg_._891